Pf_fromGenome_PpBiomass_gapfilled_ATPM_v6 (auz107/DS_Lab): Streptomycin biosynthesis
Organism: an organism or community that the file does not name
7 reactions and 12 genes.
The model file names no subsystems; reactions are grouped by the subsystem or pathway that their identifiers have in BiGG, VMH, KEGG or MetaCyc, so a group may be only a fragment of its pathway.

1. dTTP:alpha-D-glucose-1-phosphate thymidylyltransferase, EC 2.7.7.24
   TTP + Glucose-1-phosphate <=> dTDPglucose + PPi  (cytosol_0)
   Genes: kb|g.392.peg.5445 or kb|g.392.peg.4863

2. dTDPglucose 4,6-hydro-lyase, EC 4.2.1.46
   dTDPglucose => H2O + dTDP-4-oxo-6-deoxy-D-glucose  (cytosol_0)
   Genes: kb|g.392.peg.4143

3. dTDP-4-dehydro-6-deoxy-D-glucose 3,5-epimerase, EC 5.1.3.13
   dTDP-4-oxo-6-deoxy-D-glucose <=> dTDP-4-oxo-L-rhamnose  (cytosol_0)
   Genes: kb|g.392.peg.4898

4. dTDP-6-deoxy-L-mannose:NADP+ 4-oxidoreductase, EC 1.1.1.133
   NADP + dTDP-rhamnose <=> NADPH + H+ + dTDP-4-oxo-L-rhamnose  (cytosol_0)
   Genes: kb|g.392.peg.5429

5. 1D-myo-Inositol 3-phosphate phosphahydrolase, EC 3.1.3.25
   H2O + Inositol 3-phosphate => Phosphate + L-Inositol + H+  (cytosol_0)
   Genes: kb|g.392.peg.4693

6. myo-Inositol:NAD+ 2-oxidoreductase, EC 1.1.1.18
   L-Inositol + NAD <=> 2-Inosose + H+ + NADH  (cytosol_0)
   Genes: kb|g.392.peg.1667 or kb|g.392.peg.2186 or kb|g.392.peg.1767 or kb|g.392.peg.2803 or kb|g.392.peg.1820

7. ATP:D-glucose 6-phosphotransferase, EC 2.7.1.1, 2.7.1.2
   ATP + D-Glucose <=> D-glucose-6-phosphate + ADP  (cytosol_0)
   Genes: kb|g.392.peg.4226